AGORA2 Clostridium beijerinckii NCIMB 8052: Propanoate metabolism
Organism: Clostridium beijerinckii NCIMB 8052
9 reactions and 20 genes.

1. S Propane 1 2 diol dehydratase (12PPDSDH), EC 4.2.1.28
   (S)-propane-1,2-diol → H2O + Propanal  (cytosol)
   MetaNetX MNXR7633

2. 2-Hydroxybutyrate:NAD+ Oxidoreductase (2HBO), EC 1.1.1.27
   2-Hydroxybutyrate + NAD+ ⇌ 2-Oxobutanoate + H+ + NADH  (cytosol)
   Genes: g.689.peg.97 or g.689.peg.3223 or g.689.peg.2588 or g.689.peg.4898
   Rhea 36374; KEGG R01000; MetaNetX MNXR94796

3. 2-Oxobutanoate formate lyase (OBTFL), EC 2.3.1.54
   2-Oxobutanoate + CoA → Formate + Propanoyl-CoA  (cytosol)
   Genes: g.689.peg.535 or g.689.peg.4676 or g.689.peg.2405 or g.689.peg.314 or g.689.peg.3062
   MetaNetX MNXR3938

4. Phosphate acetyltransferase (PTA2), EC 2.3.1.8
   phosphate + Propanoyl-CoA → CoA + Propanoyl phosphate  (cytosol)
   Genes: g.689.peg.259
   MetaNetX MNXR4501

5. Propionate kinase (PPAKr), EC 2.7.2.1
   ADP + Propanoyl phosphate ⇌ ATP + Propionate  (cytosol)
   Genes: g.689.peg.933
   MetaNetX MNXR4375

6. S 2 Methyl 3 oxopropanoyl CoA pyruvate carboxyltransferase (PYRCT)
   (S)-methylmalonyl-CoA(5-) + Pyruvate ⇌ Oxaloacetate + Propanoyl-CoA  (cytosol)
   Genes: g.689.peg.28
   MetaNetX MNXR84576

7. Malonyl CoA pyruvate carboxytransferase (MALCOAPYRCT)
   Malonyl-CoA + Pyruvate ⇌ Acetyl-CoA + Oxaloacetate  (cytosol)
   Genes: g.689.peg.28
   MetaNetX MNXR14578

8. Acetoacetyl Coenzyme A:Acetate Coa-Transferase (AACOAT), EC 6.2.1.16
   Acetoacetate + ATP + CoA → Acetoacetyl-CoA + AMP + Diphosphate  (cytosol)
   Genes: (g.689.peg.1093 or g.689.peg.4820 or g.689.peg.4098 or g.689.peg.1215 or g.689.peg.1409 or g.689.peg.23) and unknown gene
   Rhea 16120; KEGG R01357; MetaNetX MNXR95136

9. 3-Oxopropanoate:NADP+ oxidoreductase (decarboxylating, CoA-acetylating) (MMSAD5)
   CoA + 3-oxopropanoate + NADP+ ⇌ H+ + Malonyl-CoA + NADPH  (cytosol)
   Genes: g.689.peg.286 or g.689.peg.4111
   MetaNetX MNXR8994

Genes: g.689.peg.97, g.689.peg.3223, g.689.peg.2588, g.689.peg.4898, g.689.peg.1093, g.689.peg.4820, g.689.peg.4098, g.689.peg.1215, g.689.peg.1409, g.689.peg.23, g.689.peg.28, g.689.peg.286, g.689.peg.4111, g.689.peg.535, g.689.peg.4676, g.689.peg.2405, g.689.peg.314, g.689.peg.3062, g.689.peg.933, g.689.peg.259